Pyruvate metabolism in Pseudomonas putida KT2440
Subsystem of Pseudomonas putida KT2440 (jmcamza/biotech-strains-gems), a genome-scale metabolic model of Pseudomonas putida KT2440. It holds 9 reactions and 14 genes.
The model file names no subsystems; reactions are grouped by the subsystem or pathway that their identifiers have in BiGG, VMH, KEGG or MetaCyc, so a group may be only a fragment of its pathway.

- Acetate + ATP + CoA → Acetyl-CoA + AMP + Diphosphate in the cytosol. Acetyl-CoA synthetase (EC 6.2.1.1), encoded by NP_745215.1 or NP_746598.2 or NP_746811.1.
- Acetyl-CoA + Phosphate ⇌ Acetyl phosphate + CoA in the cytosol. Phosphotransacetylase (EC 2.3.1.8), encoded by NP_742935.1.
- Acetate + Succinyl-CoA ⇌ Acetyl-CoA + Succinate in the cytosol. Succinyl-CoA:acetate CoA transferase (EC 2.8.3.18), encoded by NP_742324.1.
- Acetol + H+ + NADPH → (S)-Propane-1,2-diol + NADP+ in the cytosol. Aldose reductase (acetol), no gene assigned.
- Reduced glutathione + D-Lactaldehyde + NAD+ ⇌ H+ + (R)-S-Lactoylglutathione + NADH in the cytosol. D-Lactaldehyde NAD+ oxidoreductase (glutathione-formylating), encoded by NP_743773.1 or NP_746100.1.
- D-Lactate + NAD+ ⇌ H+ + NADH + Pyruvate in the cytosol. D-lactate dehydrogenase (EC 1.1.1.28), encoded by NP_743806.1.
- H+ + Oxaloacetate → CO2 + Pyruvate in the cytosol. Oxaloacetate decarboxylase (EC 4.1.1.3), encoded by NP_747447.1.
- Acetaldehyde + H+ + NADH → Ethanol + NAD+ in the cytosol. Alcohol dehydrogenase  reverse rxn  acetaldehyde   ethanol (EC 1.1.1.71), encoded by NP_744199.1 or NP_745969.1.
- Ethanol + NAD+ ⇌ Acetaldehyde + H+ + NADH in the cytosol. Alcohol dehydrogenase (ethanol) (EC 1.1.1.71), encoded by NP_743773.1 or NP_744199.1 or NP_744826.1 or NP_744947.1 or NP_746866.1.